Pathway: Biosynthesis of amino acids - Mycolicibacterium insubricum
KEGG pathway mij01230
Organism: Mycolicibacterium insubricum (Prokaryotes > Bacteria > Actinomycetota > Mycolicibacterium)
Derived from the reference map by orthology, which does not show that the pathway is active here.
Class: Pathway map

[Valine/isoleucine biosynthesis, pyruvate => valine / 2-oxobutanoate => isoleucine (module M00019, complete in this genome)]
Step 1: Pyruvate => (S)-2-Acetolactate. (S)-2-Acetolactate + CO2 <=> 2 Pyruvate (R00226, EC 2.2.1.6). Catalysed by acetolactate synthase I/II/III large subunit: ilvB (MINS_19800), ilvX (MINS_43010); acetolactate synthase I/III small subunit: ilvH (MINS_19810).
Step 2: (S)-2-Acetolactate <=> 3-Hydroxy-3-methyl-2-oxobutanoic acid (R05071, EC 1.1.1.86). Catalysed by ketol-acid reductoisomerase: ilvC (MINS_19820).
Step 3: 3-Hydroxy-3-methyl-2-oxobutanoic acid => (R)-2,3-Dihydroxy-3-methylbutanoate. (R)-2,3-Dihydroxy-3-methylbutanoate + NADP+ <=> 3-Hydroxy-3-methyl-2-oxobutanoic acid + NADPH + H+ (R04440, EC 1.1.1.86). Catalysed by ketol-acid reductoisomerase: ilvC.
  Alternative to steps 2-3: (S)-2-Acetolactate => (R)-2,3-Dihydroxy-3-methylbutanoate. (R)-2,3-Dihydroxy-3-methylbutanoate + NADP+ <=> (S)-2-Acetolactate + NADPH + H+ (R04439, EC 1.1.1.86). Catalysed by ketol-acid reductoisomerase: ilvC.
Step 4: (R)-2,3-Dihydroxy-3-methylbutanoate => 3-Methyl-2-oxobutanoic acid. (R)-2,3-Dihydroxy-3-methylbutanoate <=> 3-Methyl-2-oxobutanoic acid + H2O (R04441, EC 4.2.1.9). Catalysed by dihydroxy-acid dehydratase: ilvD (MINS_07830).
Step 5: 3-Methyl-2-oxobutanoic acid <=> L-Valine. L-Valine + 2-Oxoglutarate <=> 3-Methyl-2-oxobutanoic acid + L-Glutamate (R01214, EC 2.6.1.42). Catalysed by branched-chain amino acid aminotransferase: ilvE (MINS_31840).
Step 6: New starting compound: 2-Oxobutanoate => (S)-2-Aceto-2-hydroxybutanoate. Pyruvate + 2-Oxobutanoate <=> (S)-2-Aceto-2-hydroxybutanoate + CO2 (R08648, EC 2.2.1.6). Catalysed by acetolactate synthase I/II/III large subunit: ilvB, ilvX; acetolactate synthase I/III small subunit: ilvH.
Step 7: (S)-2-Aceto-2-hydroxybutanoate <=> (R)-3-Hydroxy-3-methyl-2-oxopentanoate (R05069, EC 1.1.1.86). Catalysed by ketol-acid reductoisomerase: ilvC.
Step 8: (R)-3-Hydroxy-3-methyl-2-oxopentanoate => (R)-2,3-Dihydroxy-3-methylpentanoate. (R)-2,3-Dihydroxy-3-methylpentanoate + NADP+ <=> (R)-3-Hydroxy-3-methyl-2-oxopentanoate + NADPH + H+ (R05068, EC 1.1.1.86). Catalysed by ketol-acid reductoisomerase: ilvC.
Step 9: (R)-2,3-Dihydroxy-3-methylpentanoate => (S)-3-Methyl-2-oxopentanoic acid. (R)-2,3-Dihydroxy-3-methylpentanoate <=> (S)-3-Methyl-2-oxopentanoic acid + H2O (R05070, EC 4.2.1.9). Catalysed by dihydroxy-acid dehydratase: ilvD.
Step 10: (S)-3-Methyl-2-oxopentanoic acid <=> L-Isoleucine. L-Isoleucine + 2-Oxoglutarate <=> (S)-3-Methyl-2-oxopentanoic acid + L-Glutamate (R02199, EC 2.6.1.42). Catalysed by branched-chain amino acid aminotransferase: ilvE.

[Lysine biosynthesis, succinyl-DAP pathway, aspartate => lysine (module M00016, complete in this genome)]
Step 1: L-Aspartate => 4-Phospho-L-aspartate. ATP + L-Aspartate <=> ADP + 4-Phospho-L-aspartate (R00480, EC 2.7.2.4). Catalysed by aspartate kinase: ask (MINS_02990).
Step 2: 4-Phospho-L-aspartate => L-Aspartate 4-semialdehyde. L-Aspartate 4-semialdehyde + Orthophosphate + NADP+ <=> 4-Phospho-L-aspartate + NADPH + H+ (R02291, EC 1.2.1.11). Catalysed by aspartate-semialdehyde dehydrogenase: asd (MINS_02980).
Step 3: L-Aspartate 4-semialdehyde => (2S,4S)-4-Hydroxy-2,3,4,5-tetrahydrodipicolinate. L-Aspartate 4-semialdehyde + Pyruvate <=> (2S,4S)-4-Hydroxy-2,3,4,5-tetrahydrodipicolinate + H2O (R10147, EC 4.3.3.7). Catalysed by 4-hydroxy-tetrahydrodipicolinate synthase: MINS_11400, dapA (MINS_21940), MINS_42190.
Step 4: (2S,4S)-4-Hydroxy-2,3,4,5-tetrahydrodipicolinate => 2,3,4,5-Tetrahydrodipicolinate. 2,3,4,5-Tetrahydrodipicolinate + NAD+ + H2O <=> (2S,4S)-4-Hydroxy-2,3,4,5-tetrahydrodipicolinate + NADH + H+ (R04198, EC 1.17.1.8). Catalysed by 4-hydroxy-tetrahydrodipicolinate reductase: dapB_2 (MINS_18910), dapB_4 (MINS_21810). Alternatively: 2,3,4,5-Tetrahydrodipicolinate + NADP+ + H2O <=> (2S,4S)-4-Hydroxy-2,3,4,5-tetrahydrodipicolinate + NADPH + H+ (R04199, EC 1.17.1.8). Catalysed by 4-hydroxy-tetrahydrodipicolinate reductase: dapB_2, dapB_4.
Step 5: 2,3,4,5-Tetrahydrodipicolinate => N-Succinyl-2-L-amino-6-oxoheptanedioate. Succinyl-CoA + 2,3,4,5-Tetrahydrodipicolinate + H2O <=> CoA + N-Succinyl-2-L-amino-6-oxoheptanedioate (R04365, EC 2.3.1.117). Catalysed by 2,3,4,5-tetrahydropyridine-2,6-dicarboxylate N-succinyltransferase: dapD (MINS_37570).
Step 6: N-Succinyl-2-L-amino-6-oxoheptanedioate => N-Succinyl-LL-2,6-diaminoheptanedioate. N-Succinyl-LL-2,6-diaminoheptanedioate + 2-Oxoglutarate <=> N-Succinyl-2-L-amino-6-oxoheptanedioate + L-Glutamate (R04475, EC 2.6.1.17). Catalysed by acetylornithine/N-succinyldiaminopimelate aminotransferase: argD (MINS_29360); N-succinyldiaminopimelate aminotransferase: MINS_40890.
Step 7: N-Succinyl-LL-2,6-diaminoheptanedioate => LL-2,6-Diaminoheptanedioate. N-Succinyl-LL-2,6-diaminoheptanedioate + H2O <=> Succinate + LL-2,6-Diaminoheptanedioate (R02734, EC 3.5.1.18). Catalysed by succinyl-diaminopimelate desuccinylase: dapE (MINS_37560).
Step 8: LL-2,6-Diaminoheptanedioate <=> meso-2,6-Diaminoheptanedioate (R02735, EC 5.1.1.7). Catalysed by diaminopimelate epimerase: dapF (MINS_22260).
Step 9: meso-2,6-Diaminoheptanedioate => L-Lysine. meso-2,6-Diaminoheptanedioate <=> L-Lysine + CO2 (R00451, EC 4.1.1.20). Catalysed by diaminopimelate decarboxylase: lysA (MINS_36680).

[Methionine biosynthesis, aspartate => homoserine => methionine (module M00017, complete in this genome)]
Step 1: L-Aspartate => 4-Phospho-L-aspartate. Reaction R00480 (ask), as in step 1 of module M00016.
Step 2: 4-Phospho-L-aspartate => L-Aspartate 4-semialdehyde. Reaction R02291 (asd), as in step 2 of module M00016.
Step 3: L-Aspartate 4-semialdehyde => L-Homoserine. L-Homoserine + NAD+ <=> L-Aspartate 4-semialdehyde + NADH + H+ (R01773, EC 1.1.1.3). Catalysed by homoserine dehydrogenase: MINS_36670. Alternatively: L-Homoserine + NADP+ <=> L-Aspartate 4-semialdehyde + NADPH + H+ (R01775, EC 1.1.1.3). Catalysed by homoserine dehydrogenase: MINS_36670.
Step 4: L-Homoserine => O-Succinyl-L-homoserine. Succinyl-CoA + L-Homoserine <=> CoA + O-Succinyl-L-homoserine (R01777, EC 2.3.1.46). Catalysed by homoserine O-acetyltransferase/O-succinyltransferase: metX (MINS_15300).
Step 5: O-Succinyl-L-homoserine => L-Cystathionine. O-Succinyl-L-homoserine + L-Cysteine <=> L-Cystathionine + Succinate (R03260, EC 2.5.1.48). Catalysed by cystathionine gamma-synthase: metB (MINS_38720).
Step 6: From the product of step 3: L-Homoserine => O-Phospho-L-homoserine. ATP + L-Homoserine <=> ADP + O-Phospho-L-homoserine (R01771, EC 2.7.1.39). Catalysed by homoserine kinase: thrB (MINS_36650).
Step 7: O-Phospho-L-homoserine => L-Cystathionine. Reaction R13363. No gene is listed for this step.
Step 8: L-Cystathionine => L-Homocysteine. L-Cystathionine + H2O <=> L-Homocysteine + Ammonia + Pyruvate (R01286, EC 4.4.1.13). Catalysed by cysteine-S-conjugate beta-lyase: MINS_26800.
Step 9: L-Homocysteine => L-Methionine. 5-Methyltetrahydrofolate + L-Homocysteine <=> Tetrahydrofolate + L-Methionine (R00946, EC 2.1.1.13). Catalysed by 5-methyltetrahydrofolate--homocysteine methyltransferase: MINS_30480. Alternatively: 5-Methyltetrahydropteroyltri-L-glutamate + L-Homocysteine <=> Tetrahydropteroyltri-L-glutamate + L-Methionine (R04405, EC 2.1.1.14). Catalysed by 5-methyltetrahydropteroyltriglutamate--homocysteine methyltransferase: metE (MINS_21470).

[Histidine biosynthesis, PRPP => histidine (module M00026, complete in this genome)]
Step 1: 5-Phospho-alpha-D-ribose 1-diphosphate => 1-(5-Phospho-D-ribosyl)-ATP. 1-(5-Phospho-D-ribosyl)-ATP + Diphosphate <=> ATP + 5-Phospho-alpha-D-ribose 1-diphosphate (R01071, EC 2.4.2.17). Catalysed by ATP phosphoribosyltransferase: hisG (MINS_30410).
Step 2: 1-(5-Phospho-D-ribosyl)-ATP => Phosphoribosyl-AMP. 1-(5-Phospho-D-ribosyl)-ATP + H2O <=> Phosphoribosyl-AMP + Diphosphate (R04035, EC 3.6.1.31). Catalysed by phosphoribosyl-ATP pyrophosphohydrolase: hisE (MINS_30420).
Step 3: Phosphoribosyl-AMP => 5-(5-Phospho-D-ribosylaminoformimino)-1-(5-phosphoribosyl)-imidazole-4-carboxamide. Phosphoribosyl-AMP + H2O <=> 5-(5-Phospho-D-ribosylaminoformimino)-1-(5-phosphoribosyl)-imidazole-4-carboxamide (R04037, EC 3.5.4.19). Catalysed by phosphoribosyl-AMP cyclohydrolase: hisI (MINS_25220).
Step 4: 5-(5-Phospho-D-ribosylaminoformimino)-1-(5-phosphoribosyl)-imidazole-4-carboxamide <=> N-(5'-Phospho-D-1'-ribulosylformimino)-5-amino-1-(5''-phospho-D-ribosyl)-4-imidazolecarboxamide (R04640, EC 5.3.1.16). Catalysed by phosphoribosyl isomerase A: priA_2 (MINS_25190).
Step 5: N-(5'-Phospho-D-1'-ribulosylformimino)-5-amino-1-(5''-phospho-D-ribosyl)-4-imidazolecarboxamide => D-erythro-1-(Imidazol-4-yl)glycerol 3-phosphate. N-(5'-Phospho-D-1'-ribulosylformimino)-5-amino-1-(5''-phospho-D-ribosyl)-4-imidazolecarboxamide + L-Glutamine <=> D-erythro-1-(Imidazol-4-yl)glycerol 3-phosphate + 1-(5'-Phosphoribosyl)-5-amino-4-imidazolecarboxamide + L-Glutamate (R04558, EC 4.3.2.10). Catalysed by imidazole glycerol-phosphate synthase subunit HisF: hisF (MINS_25210); imidazole glycerol-phosphate synthase subunit HisH: hisH (MINS_25180).
Step 6: D-erythro-1-(Imidazol-4-yl)glycerol 3-phosphate => 3-(Imidazol-4-yl)-2-oxopropyl phosphate. D-erythro-1-(Imidazol-4-yl)glycerol 3-phosphate <=> 3-(Imidazol-4-yl)-2-oxopropyl phosphate + H2O (R03457, EC 4.2.1.19). Catalysed by imidazoleglycerol-phosphate dehydratase: hisB (MINS_25170).
Step 7: 3-(Imidazol-4-yl)-2-oxopropyl phosphate => L-Histidinol phosphate. L-Histidinol phosphate + 2-Oxoglutarate <=> 3-(Imidazol-4-yl)-2-oxopropyl phosphate + L-Glutamate (R03243, EC 2.6.1.9). Catalysed by histidinol-phosphate aminotransferase: pat (MINS_04000), hisC (MINS_25160), MINS_32140.
Step 8: L-Histidinol phosphate => L-Histidinol. L-Histidinol phosphate + H2O <=> L-Histidinol + Orthophosphate (R03013, EC 3.1.3.15). Catalysed by histidinol-phosphatase: MINS_18480.
Step 9: L-Histidinol => L-Histidinal. L-Histidinol + NAD+ <=> L-Histidinal + NADH + H+ (R03012, EC 1.1.1.23). Catalysed by histidinol dehydrogenase: hisD (MINS_25150).
Step 10: L-Histidinal => L-Histidine. L-Histidinal + H2O + NAD+ <=> L-Histidine + NADH + H+ (R01163, EC 1.1.1.23). Catalysed by histidinol dehydrogenase: hisD.

[Shikimate pathway, phosphoenolpyruvate + erythrose-4P => chorismate (module M00022, complete in this genome)]
Step 1: Phosphoenolpyruvate + D-Erythrose 4-phosphate => 2-Dehydro-3-deoxy-D-arabino-heptonate 7-phosphate. Phosphoenolpyruvate + D-Erythrose 4-phosphate + H2O <=> 2-Dehydro-3-deoxy-D-arabino-heptonate 7-phosphate + Orthophosphate (R01826, EC 2.5.1.54). Catalysed by 3-deoxy-7-phosphoheptulonate synthase: aroG (MINS_31240).
Step 2: 2-Dehydro-3-deoxy-D-arabino-heptonate 7-phosphate => 3-Dehydroquinate. 2-Dehydro-3-deoxy-D-arabino-heptonate 7-phosphate <=> 3-Dehydroquinate + Orthophosphate (R03083, EC 4.2.3.4). Catalysed by 3-dehydroquinate synthase: aroB (MINS_23710).
Step 3: 3-Dehydroquinate => 3-Dehydroshikimate. 3-Dehydroquinate <=> 3-Dehydroshikimate + H2O (R03084, EC 4.2.1.10). Catalysed by 3-dehydroquinate dehydratase II: aroQ (MINS_16460).
Step 4: 3-Dehydroshikimate => Shikimate. Shikimate + NADP+ <=> 3-Dehydroshikimate + NADPH + H+ (R02413, EC 1.1.1.25). Catalysed by shikimate dehydrogenase: MINS_39590.
Step 5: Shikimate => Shikimate 3-phosphate. ATP + Shikimate <=> ADP + Shikimate 3-phosphate (R02412, EC 2.7.1.71). Catalysed by shikimate kinase: MINS_23700.
Step 6: Shikimate 3-phosphate => 5-O-(1-Carboxyvinyl)-3-phosphoshikimate. Phosphoenolpyruvate + Shikimate 3-phosphate <=> Orthophosphate + 5-O-(1-Carboxyvinyl)-3-phosphoshikimate (R03460, EC 2.5.1.19). Catalysed by 3-phosphoshikimate 1-carboxyvinyltransferase: aroA (MINS_16280).
Step 7: 5-O-(1-Carboxyvinyl)-3-phosphoshikimate => Chorismate. 5-O-(1-Carboxyvinyl)-3-phosphoshikimate <=> Chorismate + Orthophosphate (R01714, EC 4.2.3.5). Catalysed by chorismate synthase: aroC (MINS_23690).

[Glycolysis, core module involving three-carbon compounds (module M00002, complete in this genome)]
Step 1: Glycerone phosphate <=> D-Glyceraldehyde 3-phosphate. D-Glyceraldehyde 3-phosphate <=> Glycerone phosphate (R01015, EC 5.3.1.1). Catalysed by triosephosphate isomerase (TIM): tpiA (MINS_24190).
Step 2: D-Glyceraldehyde 3-phosphate <=> 3-Phospho-D-glyceroyl phosphate. D-Glyceraldehyde 3-phosphate + Orthophosphate + NAD+ <=> 3-Phospho-D-glyceroyl phosphate + NADH + H+ (R01061, EC 1.2.1.12). Catalysed by glyceraldehyde 3-phosphate dehydrogenase (phosphorylating): MINS_24170.
Step 3: 3-Phospho-D-glyceroyl phosphate <=> 3-Phospho-D-glycerate. ATP + 3-Phospho-D-glycerate <=> ADP + 3-Phospho-D-glyceroyl phosphate (R01512, EC 2.7.2.3). Catalysed by phosphoglycerate kinase: pgk (MINS_24180).
Step 4: 3-Phospho-D-glycerate <=> 2-Phospho-D-glycerate. 2-Phospho-D-glycerate <=> 3-Phospho-D-glycerate (R01518, EC 5.4.2.11). Catalysed by 2,3-bisphosphoglycerate-dependent phosphoglycerate mutase: gpmA (MINS_11140).
Step 5: 2-Phospho-D-glycerate <=> Phosphoenolpyruvate. 2-Phospho-D-glycerate <=> Phosphoenolpyruvate + H2O (R00658, EC 4.2.1.11). Catalysed by enolase 1/2/3: eno (MINS_39160).
Step 6: Phosphoenolpyruvate => Pyruvate. ATP + Pyruvate <=> ADP + Phosphoenolpyruvate (R00200, EC 2.7.1.40). Catalysed by pyruvate kinase: pyk (MINS_25360).

[Ornithine biosynthesis, glutamate => ornithine (module M00028, complete in this genome)]
Step 1: L-Glutamate => N-Acetyl-L-glutamate. Acetyl-CoA + L-Glutamate <=> CoA + N-Acetyl-L-glutamate (R00259, EC 2.3.1.1). Catalysed by amino-acid N-acetyltransferase: argA (MINS_22000); glutamate N-acetyltransferase / amino-acid N-acetyltransferase: argJ (MINS_29380); N-acetylglutamate synthase: MINS_10370.
Step 2: N-Acetyl-L-glutamate => N-Acetyl-L-glutamate 5-phosphate. ATP + N-Acetyl-L-glutamate <=> ADP + N-Acetyl-L-glutamate 5-phosphate (R02649, EC 2.7.2.8). Catalysed by acetylglutamate kinase: argB (MINS_29370).
Step 3: N-Acetyl-L-glutamate 5-phosphate => N-Acetyl-L-glutamate 5-semialdehyde. N-Acetyl-L-glutamate 5-semialdehyde + Orthophosphate + NADP+ <=> N-Acetyl-L-glutamate 5-phosphate + NADPH + H+ (R03443, EC 1.2.1.38). Catalysed by N-acetyl-gamma-glutamyl-phosphate reductase: argC (MINS_29390).
Step 4: N-Acetyl-L-glutamate 5-semialdehyde => N-Acetylornithine. N-Acetylornithine + 2-Oxoglutarate <=> N-Acetyl-L-glutamate 5-semialdehyde + L-Glutamate (R02283, EC 2.6.1.11). Catalysed by acetylornithine/N-succinyldiaminopimelate aminotransferase: argD.
Step 5: N-Acetylornithine => L-Ornithine. N-Acetylornithine + L-Glutamate <=> L-Ornithine + N-Acetyl-L-glutamate (R02282, EC 2.3.1.35). Catalysed by glutamate N-acetyltransferase / amino-acid N-acetyltransferase: argJ.

[Pentose phosphate pathway, non-oxidative phase, fructose-6P => ribose-5P (module M00007, complete in this genome)]
Step 1: D-Fructose 6-phosphate + D-Glyceraldehyde 3-phosphate <=> D-Erythrose 4-phosphate + D-Xylulose 5-phosphate (R01067, EC 2.2.1.1). Catalysed by transketolase: tkt (MINS_24340).
Step 2: D-Erythrose 4-phosphate + D-Fructose 6-phosphate <=> Sedoheptulose 7-phosphate + D-Glyceraldehyde 3-phosphate. Sedoheptulose 7-phosphate + D-Glyceraldehyde 3-phosphate <=> D-Erythrose 4-phosphate + D-Fructose 6-phosphate (R08575, EC 2.2.1.2). Catalysed by transaldolase: tal (MINS_24330).
Step 3: Sedoheptulose 7-phosphate + D-Glyceraldehyde 3-phosphate <=> D-Ribose 5-phosphate + D-Xylulose 5-phosphate (R01641, EC 2.2.1.1). Catalysed by transketolase: tkt.
Step 4: D-Xylulose 5-phosphate <=> D-Ribulose 5-phosphate. D-Ribulose 5-phosphate <=> D-Xylulose 5-phosphate (R01529, EC 5.1.3.1). Catalysed by ribulose-phosphate 3-epimerase: rpe (MINS_24040).
Step 5: D-Ribulose 5-phosphate <=> D-Ribose 5-phosphate. D-Ribose 5-phosphate <=> D-Ribulose 5-phosphate (R01056, EC 5.3.1.6). Catalysed by ribose 5-phosphate isomerase B: rpiB (MINS_33940).

[Serine biosynthesis, glycerate-3P => serine (module M00020, complete in this genome)]
Step 1: 3-Phospho-D-glycerate <=> 3-Phosphonooxypyruvate. 3-Phospho-D-glycerate + NAD+ <=> 3-Phosphonooxypyruvate + NADH + H+ (R01513, EC 1.1.1.95). Catalysed by D-3-phosphoglycerate dehydrogenase / 2-oxoglutarate reductase: serA (MINS_19840).
Step 2: 3-Phosphonooxypyruvate <=> O-Phospho-L-serine. O-Phospho-L-serine + 2-Oxoglutarate <=> 3-Phosphonooxypyruvate + L-Glutamate (R04173, EC 2.6.1.52). Catalysed by phosphoserine aminotransferase: serC (MINS_40670).
Step 3: O-Phospho-L-serine => L-Serine. O-Phospho-L-serine + H2O <=> L-Serine + Orthophosphate (R00582, EC 3.1.3.3). Catalysed by phosphoserine phosphatase: serB (MINS_19310).

[Citrate cycle, first carbon oxidation, oxaloacetate => 2-oxoglutarate (module M00010, complete in this genome)]
Step 1: Oxaloacetate + Acetyl-CoA => Citrate. Citrate + CoA <=> Acetyl-CoA + H2O + Oxaloacetate (R00351, EC 2.3.3.1, 2.3.3.5). Catalysed by citrate synthase: gltA (MINS_40590); 2-methylcitrate synthase: gltA1 (MINS_21400).
Step 2: Citrate => Isocitrate. Citrate <=> cis-Aconitate + H2O (R01325, EC 4.2.1.3). Catalysed by aconitate hydratase A / 2-methylisocitrate dehydratase: MINS_24540. Then: Isocitrate <=> cis-Aconitate + H2O (R01900, EC 4.2.1.3). Catalysed by aconitate hydratase A / 2-methylisocitrate dehydratase: MINS_24540. Alternatively: Citrate <=> Isocitrate (R01324, EC 4.2.1.3). Catalysed by aconitate hydratase A / 2-methylisocitrate dehydratase: MINS_24540.
Step 3: Isocitrate => 2-Oxoglutarate. Isocitrate + NADP+ <=> Oxalosuccinate + NADPH + H+ (R01899, EC 1.1.1.42). Catalysed by isocitrate dehydrogenase: icd2 (MINS_28590). Then: Oxalosuccinate <=> 2-Oxoglutarate + CO2 (R00268, EC 1.1.1.42). Catalysed by isocitrate dehydrogenase: icd2. Alternatively: Isocitrate + NADP+ <=> 2-Oxoglutarate + CO2 + NADPH + H+ (R00267, EC 1.1.1.42). Catalysed by isocitrate dehydrogenase: icd2.

[Proline biosynthesis, glutamate => proline (module M00015, complete in this genome)]
Step 1: L-Glutamate => L-Glutamyl 5-phosphate. ATP + L-Glutamate <=> ADP + L-Glutamyl 5-phosphate (R00239, EC 2.7.2.11). Catalysed by glutamate 5-kinase: proB (MINS_33610).
Step 2: L-Glutamyl 5-phosphate => L-Glutamate 5-semialdehyde. L-Glutamate 5-semialdehyde + Orthophosphate + NADP+ <=> L-Glutamyl 5-phosphate + NADPH + H+ (R03313, EC 1.2.1.41). Catalysed by glutamate-5-semialdehyde dehydrogenase: proA (MINS_33530).
Step 3: L-Glutamate 5-semialdehyde => (S)-1-Pyrroline-5-carboxylate. L-Glutamate 5-semialdehyde <=> (S)-1-Pyrroline-5-carboxylate + H2O (R03314). Non-enzymatic.
Step 4: (S)-1-Pyrroline-5-carboxylate => L-Proline. L-Proline + NADP+ <=> (S)-1-Pyrroline-5-carboxylate + NADPH + H+ (R01251, EC 1.5.1.2). Catalysed by pyrroline-5-carboxylate reductase: proC (MINS_11210).

[Arginine biosynthesis, ornithine => arginine (module M00844, complete in this genome)]
Step 1: Carbamoyl phosphate + L-Ornithine => L-Citrulline. Carbamoyl phosphate + L-Ornithine <=> Orthophosphate + L-Citrulline (R01398, EC 2.1.3.3). Catalysed by ornithine carbamoyltransferase: argF (MINS_29350).
Step 2: L-Citrulline + L-Aspartate => N-(L-Arginino)succinate. ATP + L-Citrulline + L-Aspartate <=> AMP + Diphosphate + N-(L-Arginino)succinate (R01954, EC 6.3.4.5). Catalysed by argininosuccinate synthase: argG (MINS_29330).
Step 3: N-(L-Arginino)succinate => L-Arginine + Fumarate. N-(L-Arginino)succinate <=> Fumarate + L-Arginine (R01086, EC 4.3.2.1). Catalysed by argininosuccinate lyase: argH (MINS_29320).

[Cysteine biosynthesis, serine => cysteine (module M00021, complete in this genome)]
Step 1: L-Serine => O-Acetyl-L-serine. L-Serine + Acetyl-CoA <=> O-Acetyl-L-serine + CoA (R00586, EC 2.3.1.30). Catalysed by serine O-acetyltransferase: MINS_33330.
Step 2: O-Acetyl-L-serine + Hydrogen sulfide => L-Cysteine. O-Acetyl-L-serine + Hydrogen sulfide <=> L-Cysteine + Acetate (R00897, EC 2.5.1.47). Catalysed by cysteine synthase: MINS_33320.

[Tryptophan biosynthesis, chorismate => tryptophan (module M00023, partly present)]
Step 1: Chorismate => Anthranilate. Chorismate + Ammonia <=> Anthranilate + Pyruvate + H2O (R00985, EC 4.1.3.27). Catalysed by anthranilate synthase component I: trpE (MINS_25290). Alternatively: Chorismate + L-Glutamine <=> Anthranilate + Pyruvate + L-Glutamate (R00986, EC 4.1.3.27). Catalysed by anthranilate synthase component I: trpE.
Step 2: Anthranilate => N-(5-Phospho-D-ribosyl)anthranilate. N-(5-Phospho-D-ribosyl)anthranilate + Diphosphate <=> Anthranilate + 5-Phospho-alpha-D-ribose 1-diphosphate (R01073, EC 2.4.2.18). Catalysed by anthranilate phosphoribosyltransferase: trpD (MINS_31430).
Step 3: N-(5-Phospho-D-ribosyl)anthranilate <=> 1-(2-Carboxyphenylamino)-1-deoxy-D-ribulose 5-phosphate (R03509, EC 5.3.1.24). Catalysed by phosphoribosyl isomerase A: priA_2.
Step 4: 1-(2-Carboxyphenylamino)-1-deoxy-D-ribulose 5-phosphate => Indoleglycerol phosphate. 1-(2-Carboxyphenylamino)-1-deoxy-D-ribulose 5-phosphate <=> Indoleglycerol phosphate + CO2 + H2O (R03508, EC 4.1.1.48). Catalysed by indole-3-glycerol phosphate synthase: trpC (MINS_25310).
Step 5: Indoleglycerol phosphate => L-Tryptophan. L-Serine + Indoleglycerol phosphate <=> L-Tryptophan + D-Glyceraldehyde 3-phosphate + H2O (R02722, EC 4.2.1.20). Catalysed by tryptophan synthase alpha chain: trpA (MINS_25330); tryptophan synthase beta chain: trpB (MINS_25320).

[Phenylalanine biosynthesis, chorismate => phenylpyruvate => phenylalanine (module M00024, partly present)]
Step 1: Chorismate <=> Prephenate (R01715, EC 5.4.99.5). Catalysed by chorismate mutase: MINS_40080.
Step 2: Prephenate => Phenylpyruvate. Prephenate <=> Phenylpyruvate + H2O + CO2 (R01373, EC 4.2.1.51). Catalysed by prephenate dehydratase: pheA (MINS_04730).
Step 3: Phenylpyruvate => L-Phenylalanine. L-Phenylalanine + 2-Oxoglutarate <=> Phenylpyruvate + L-Glutamate (R00694, EC 2.6.1.9). Catalysed by histidinol-phosphate aminotransferase: pat, hisC, MINS_32140.

[Tyrosine biosynthesis, chorismate => HPP => tyrosine (module M00025, partly present)]
Step 1: Chorismate => Prephenate. Reaction R01715 (MINS_40080), as in step 1 of module M00024.
Step 2: Prephenate => 3-(4-Hydroxyphenyl)pyruvate. Prephenate + NAD+ <=> 3-(4-Hydroxyphenyl)pyruvate + CO2 + NADH + H+ (R01728, EC 1.3.1.12). Catalysed by prephenate dehydrogenase: tyrA (MINS_03610).
Step 3: 3-(4-Hydroxyphenyl)pyruvate => L-Tyrosine. L-Tyrosine + 2-Oxoglutarate <=> 3-(4-Hydroxyphenyl)pyruvate + L-Glutamate (R00734, EC 2.6.1.9). Catalysed by histidinol-phosphate aminotransferase: pat, hisC, MINS_32140.

[Isoleucine biosynthesis, pyruvate => 2-oxobutanoate (module M00535, partly present)]
Step 1: Pyruvate => (R)-2-Methylmalate. Reaction R07399. No gene is listed for this step.
Step 2: (R)-2-Methylmalate => 2-Methylmaleate. (R)-2-Methylmalate <=> 2-Methylmaleate + H2O (R03896, EC 4.2.1.35). Catalysed by 3-isopropylmalate/(R)-2-methylmalate dehydratase large subunit: leuC (MINS_19970); 3-isopropylmalate/(R)-2-methylmalate dehydratase small subunit: leuD (MINS_19980).
Step 3: 2-Methylmaleate => D-erythro-3-Methylmalate. 2-Methylmaleate + H2O <=> D-erythro-3-Methylmalate (R03898, EC 4.2.1.35). Catalysed by 3-isopropylmalate/(R)-2-methylmalate dehydratase large subunit: leuC; 3-isopropylmalate/(R)-2-methylmalate dehydratase small subunit: leuD.
Step 4: D-erythro-3-Methylmalate => 2-Oxobutanoate. 2-Oxobutanoate + CO2 + NADH + H+ <=> D-erythro-3-Methylmalate + NAD+ (R00994, EC 1.1.1.85). Catalysed by 3-isopropylmalate dehydrogenase: leuB (MINS_19850).

[Formaldehyde assimilation, ribulose monophosphate pathway (module M00345, partly present)]
Step 1: D-Ribulose 5-phosphate + Formaldehyde <=> D-arabino-Hex-3-ulose 6-phosphate. Reaction R05338. No gene is listed for this step.
Step 2: D-arabino-Hex-3-ulose 6-phosphate <=> D-Fructose 6-phosphate. Reaction R05339. No gene is listed for this step.
Step 3: D-Fructose 6-phosphate <=> D-Fructose 1,6-bisphosphate. ATP + D-Fructose 6-phosphate <=> ADP + D-Fructose 1,6-bisphosphate (R00756, EC 2.7.1.11). Catalysed by 6-phosphofructokinase 1: MINS_26650.
Step 4: D-Fructose 1,6-bisphosphate <=> D-Glyceraldehyde 3-phosphate. D-Fructose 1,6-bisphosphate <=> Glycerone phosphate + D-Glyceraldehyde 3-phosphate (R01068, EC 4.1.2.13). Catalysed by fructose-bisphosphate aldolase, class II: fbaA (MINS_09870).

[Further reactions]
  L-Threonine => 2-Oxobutanoate. L-Threonine <=> 2-Oxobutanoate + Ammonia (R00996, EC 4.3.1.19). Catalysed by threonine dehydratase: ilvA (MINS_24930).
  L-Methionine => S-Adenosyl-L-methionine. Orthophosphate + Diphosphate + S-Adenosyl-L-methionine <=> ATP + L-Methionine + H2O (R00177, EC 2.5.1.6). Catalysed by S-adenosylmethionine synthetase: metK (MINS_23930).
  S-Adenosyl-L-homocysteine => S-Ribosyl-L-homocysteine. S-Adenosyl-L-homocysteine + H2O <=> S-Ribosyl-L-homocysteine + Adenine (R00194, EC 3.2.2.9). Catalysed by adenosylhomocysteine nucleosidase: mtnN (MINS_14640).
  O-Phospho-L-homoserine => L-Threonine. O-Phospho-L-homoserine + H2O <=> L-Threonine + Orthophosphate (R01466, EC 4.2.3.1). Catalysed by threonine synthase: thrC (MINS_36660).
  L-Arogenate => L-Phenylalanine. L-Arogenate <=> L-Phenylalanine + H2O + CO2 (R00691, EC 4.2.1.51). Catalysed by prephenate dehydratase: pheA.
  L-Serine + L-Homocysteine => L-Cystathionine. L-Serine + L-Homocysteine <=> L-Cystathionine + H2O (R01290, EC 4.2.1.22). Catalysed by cystathionine beta-synthase: MINS_38760.
  D-Ribose 5-phosphate => 5-Phospho-alpha-D-ribose 1-diphosphate. ATP + D-Ribose 5-phosphate <=> AMP + 5-Phospho-alpha-D-ribose 1-diphosphate (R01049, EC 2.7.6.1). Catalysed by ribose-phosphate pyrophosphokinase: prs (MINS_39250).
  Pyruvate => Oxaloacetate. ATP + Pyruvate + HCO3- <=> ADP + Orthophosphate + Oxaloacetate (R00344, EC 6.4.1.1). Catalysed by pyruvate carboxylase: pyc (MINS_21410).
  3-Methyl-2-oxobutanoic acid => alpha-Isopropylmalate. alpha-Isopropylmalate + CoA <=> Acetyl-CoA + 3-Methyl-2-oxobutanoic acid + H2O (R01213, EC 2.3.3.13). Catalysed by 2-isopropylmalate synthase: leuA (MINS_03020).
  alpha-Isopropylmalate => (2R,3S)-3-Isopropylmalate. (2R,3S)-3-Isopropylmalate <=> alpha-Isopropylmalate (R10170, EC 4.2.1.33). Catalysed by 3-isopropylmalate/(R)-2-methylmalate dehydratase large subunit: leuC; 3-isopropylmalate/(R)-2-methylmalate dehydratase small subunit: leuD.
  (2R,3S)-3-Isopropylmalate => 4-Methyl-2-oxopentanoate. (2R,3S)-3-Isopropylmalate + NAD+ <=> 4-Methyl-2-oxopentanoate + CO2 + NADH + H+ (R10052, EC 1.1.1.85). Catalysed by 3-isopropylmalate dehydrogenase: leuB.
  L-Aspartate => L-Asparagine. ATP + L-Aspartate + L-Glutamine + H2O <=> AMP + Diphosphate + L-Asparagine + L-Glutamate (R00578, EC 6.3.5.4). Catalysed by asparagine synthase (glutamine-hydrolysing): asnB (MINS_31520).
  L-Glutamate => L-Glutamine. ATP + L-Glutamate + Ammonia <=> ADP + Orthophosphate + L-Glutamine (R00253, EC 6.3.1.2). Catalysed by glutamine synthetase: glnA_1 (MINS_31950), glnA_2 (MINS_32020).
  L-Glutamine => L-Glutamate. 2 L-Glutamate + NADP+ <=> L-Glutamine + 2-Oxoglutarate + NADPH + H+ (R00114, EC 1.4.1.13). Catalysed by glutamate synthase (NADPH) large chain: MINS_29740; glutamate synthase (NADPH) small chain: gltD (MINS_29730).
  Glycine <=> L-Serine. 5,10-Methylenetetrahydrofolate + Glycine + H2O <=> Tetrahydrofolate + L-Serine (R00945, EC 2.1.2.1). Catalysed by glycine hydroxymethyltransferase: glyA (MINS_38560).
  L-Serine => Pyruvate. L-Serine <=> Pyruvate + Ammonia (R00220, EC 4.3.1.19). Catalysed by threonine dehydratase: ilvA.
  2-Oxoglutarate <=> L-Glutamate. L-Alanine + 2-Oxoglutarate <=> Pyruvate + L-Glutamate (R00258, EC 2.6.1.2). Catalysed by alanine-synthesizing transaminase: aspC (MINS_09330).
  (S)-1-Pyrroline-5-carboxylate => L-Proline. L-Proline + NAD+ <=> (S)-1-Pyrroline-5-carboxylate + NADH + H+ (R01248, EC 1.5.1.2). Catalysed by pyrroline-5-carboxylate reductase: proC.
  O-Phospho-L-serine => L-Cysteine. O-Phospho-L-serine + Hydrogen sulfide <=> L-Cysteine + Orthophosphate (R07274, EC 2.5.1.47). Catalysed by cysteine synthase: MINS_33320.
  L-Histidinol => L-Histidine. L-Histidinol + 2 NAD+ + H2O <=> L-Histidine + 2 NADH + 2 H+ (R01158, EC 1.1.1.23). Catalysed by histidinol dehydrogenase: hisD.
  L-Leucine <=> 4-Methyl-2-oxopentanoate. L-Leucine + 2-Oxoglutarate <=> 4-Methyl-2-oxopentanoate + L-Glutamate (R01090, EC 2.6.1.42). Catalysed by branched-chain amino acid aminotransferase: ilvE.

[Modules complete in this genome]
  Valine/isoleucine biosynthesis, pyruvate => valine / 2-oxobutanoate => isoleucine (M00019)
  Serine biosynthesis, glycerate-3P => serine (M00020)
  Cysteine biosynthesis, serine => cysteine (M00021)
  Shikimate pathway, phosphoenolpyruvate + erythrose-4P => chorismate (M00022)
  Histidine biosynthesis, PRPP => histidine (M00026)
  Ornithine biosynthesis, glutamate => ornithine (M00028)
  Citrate cycle, first carbon oxidation, oxaloacetate => 2-oxoglutarate (M00010)
  Glycolysis, core module involving three-carbon compounds (M00002)
  PRPP biosynthesis, ribose-5P => PRPP (M00005)
  Pentose phosphate pathway, non-oxidative phase, fructose-6P => ribose-5P (M00007)
  Proline biosynthesis, glutamate => proline (M00015)
  Lysine biosynthesis, succinyl-DAP pathway, aspartate => lysine (M00016)
  Methionine biosynthesis, aspartate => homoserine => methionine (M00017)
  Threonine biosynthesis, aspartate => homoserine => threonine (M00018)
  Isoleucine biosynthesis, threonine => 2-oxobutanoate => isoleucine (M00570)
  Leucine biosynthesis, 2-oxoisovalerate => 2-oxoisocaproate (M00432)
  Arginine biosynthesis, ornithine => arginine (M00844)
